A KEGG organism pathway
Organism: Francisella philomiragia O#319-029 (Prokaryotes > Bacteria > other Gammaproteobacteria > Francisella)
Derived from the reference map by orthology, which does not show that the pathway is active here.

## Reactions
  Stearoyl-CoA => Oleoyl-CoA. Stearoyl-CoA + 2 Ferrocytochrome b5 + Oxygen + 2 H+ <=> Oleoyl-CoA + 2 Ferricytochrome b5 + 2 H2O (R02222, EC 1.14.19.1). Catalysed by stearoyl-CoA desaturase (Delta-9 desaturase): BF30_1289, BF30_1461.
  Palmitoyl-CoA => Palmitoleoyl-CoA. Palmitoyl-CoA + 2 Ferrocytochrome b5 + Oxygen + 2 H+ <=> Palmitoleoyl-CoA + 2 Ferricytochrome b5 + 2 H2O (R12173, EC 1.14.19.1). Catalysed by stearoyl-CoA desaturase (Delta-9 desaturase): BF30_1289, BF30_1461.

The pathway described above: Biosynthesis of unsaturated fatty acids - Francisella philomiragia O#319-029
KEGG pathway fpi01040
Class: Metabolism > Lipid metabolism
